D-Glutamine and D-glutamate metabolism in Gemella morbillorum
Subsystem of 29391.22 (emmamglass/PATHGENN), a genome-scale metabolic model of Gemella morbillorum. It holds 3 reactions and 5 genes.
The model file names no subsystems; reactions are grouped by the subsystem or pathway that their identifiers have in BiGG, VMH, KEGG or MetaCyc, so a group may be only a fragment of its pathway.
The model names genes by KEGG entries, such as gmo:NCTC11323_00879. These are probably homologs, not this organism's own genes.

reaction | equation | compartment | EC | gene rule | PMID
Glutamate Racemase | L-Glutamate <=> D-Glutamate | cytosol | 5.1.1.3 | gmo:NCTC11323_00879 or gmo:NCTC11323_00791 | -
UDP-N-acetylmuramoyl-L-alanine:D-glutamate ligase(ADP-forming) | UDP-N-acetylmuramoyl-L-alanine + ATP + D-Glutamate => UDP-N-acetylmuramoyl-L-alanyl-D-glutamate + ADP + Phosphate + H+ | cytosol | 6.3.2.9 | gmo:NCTC11323_01093 | -
UDP-N-acetylmuramate:L-alanine ligase (ADP-forming) | L-Alanine + UDP-MurNAc + ATP => UDP-N-acetylmuramoyl-L-alanine + ADP + Phosphate + H+ | cytosol | 6.3.2.8 | mru:mru_2091 or gmo:NCTC11323_01500 | -